One subsystem of R. opacus PD630 (LBLQMM/RhodococcusGSM), a genome-scale metabolic model of an organism or community that the file does not name: 7 reactions and 10 genes.
The model file names no subsystems; reactions are grouped by the subsystem or pathway that their identifiers have in BiGG, VMH, KEGG or MetaCyc, so a group may be only a fragment of its pathway.

1. 4 Hydroxyphenylpyruvateoxygen oxidoreductase, EC 1.13.11.27
   3-(4-Hydroxyphenyl)pyruvate + O2 -> CO2 + Homogentisate  (cytosol)
   Genes: WP_005250095.1 or WP_005252000.1

2. Homogentisateoxygen 1 2 oxidoreductase  decyclizing, EC 1.13.11.5
   O2 + Homogentisate -> H+ + 4 Maleylacetoacetate  (cytosol)

3. Maleylacetoacetate isomerase, EC 5.2.1.2
   4 Maleylacetoacetate -> 4 Fumarylacetoacetate  (cytosol)
   Genes: WP_005241096.1

4. Fumarylacetoacetase, EC 3.7.1.2
   H2O + 4 Fumarylacetoacetate -> Acetoacetate + Fumarate + H+  (cytosol)
   Genes: WP_005251513.1

5. 5 carboxymethyl 2 hydroxymuconate delta isomerase
   5-Carboxymethyl-2-hydroxymuconate -> 5-Carboxy-2-oxohept-3-enedioate  (cytosol)

6. 2-hydroxyhepta-2,4-diene-1,7-dioate isomerase
   2-Hydroxyhepta-2-4-dienedioate <-> 2-Oxohept-3-ene-1,7-dioate  (cytosol)
   Genes: WP_005240391.1 or WP_005241487.1 or WP_005245351.1 or WP_005245411.1 or WP_005249944.1

7. 2-oxo-hept-3-ene-1,7-dioate hydratase, EC 4.2.1.-
   H2O + 2-Oxohept-3-ene-1,7-dioate -> 2,4-Dihydroxyhept-2-enedioate  (cytosol)
   Genes: WP_005244822.1

Subsystem: Tyrosine metabolism